Sphingolipid metabolism in Salmonella enterica subsp enterica serovar Mbandaka str 2009K 0807
Subsystem of AGORA2 Salmonella enterica subsp enterica serovar Mbandaka str 2009K 0807, a genome-scale metabolic model of Salmonella enterica subsp enterica serovar Mbandaka str 2009K 0807, version 2.01. It holds 7 reactions and 7 genes.

1. N-Acetyl-D-galactosaminyl-(N-acetylneuraminyl)-D-galactosyl-D-glucosylceramide Hydrolase
   N-Acetyl-D-galactosaminyl-1,4-beta-N-acetylneuraminyl-2,3-alpha-D- galactosyl-1,4-beta-D-glucosylceramide + H2O ⇌ N-acetylneuraminate + GA2  (cytosol)
   Genes: SEEM1958_RS00345 or WP_000871556.1

2. (N-Acetylneuraminyl)-D-galactosyl-D-glucosylceramide hydrolase
   beta-D-Galactosyl-1,4-beta-D-glucosylceramide + N-acetylneuraminate ⇌ alpha-N-acetylneuraminosyl-(2->3)-beta-D-galactosyl-(1->4)-beta-D-glucosylceramide(1-) + H2O  (cytosol)
   Genes: WP_000871556.1 or SEEM1958_RS00345

3. Sialidase, Cytosol (Neu2)
   N-acetylneuraminosyl-D-galactosyl-N-acetyl-D-galactosaminyl-(N-acetylneuraminosyl)-D-galactosyl-D-glucosylceramide dianion + H2O → N-acetylneuraminate + ganglioside GM1  (cytosol)
   Genes: SEEM1958_RS00345 or WP_000871556.1

4. S-Adenosyl-L-Methionine:Methylethanolamine Phosphate N-Methyltransferase, EC 2.1.1.103
   N-methylethanolaminium phosphate(1-) + S-Adenosyl-L-methionine ⇌ Phosphodimethylethanolamine + S-Adenosyl-L-homocysteine + 2 H+  (cytosol)
   Genes: WP_076031863.1

5. S-Adenosyl-L-Methionine:Phosphodimethylethanolamine N-Methyltransferase, EC 2.1.1.103
   Phosphodimethylethanolamine + S-Adenosyl-L-methionine ⇌ S-Adenosyl-L-homocysteine + choline phosphate(1-)  (cytosol)
   Genes: WP_076031863.1

6. Sphingomyelin Phosphodiesterase, EC 3.1.4.12
   H2O + sphingomyelin betaine → choline phosphate(1-) + N-acylsphingosine + H+  (cytosol)
   Genes: WP_001627603.1 or SEEM1958_RS21325 or SEEM1958_RS21330

7. Sphingomyelin Synthase (Homo Sapiens)
   N-acylsphingosine + Phosphatidylcholine → diglyceride + sphingomyelin betaine  (cytosol)
   Genes: WP_023218089.1